Valine, leucine and isoleucine biosynthesis in Elusimicrobium minutum Pei191
Subsystem of KBase model GCF_000020145.1, a genome-scale metabolic model of Elusimicrobium minutum Pei191. It holds 4 reactions.
The model file names no subsystems; reactions are grouped by the subsystem or pathway that their identifiers have in BiGG, VMH, KEGG or MetaCyc, so a group may be only a fragment of its pathway.

1. acetyl-CoA:3-methyl-2-oxobutanoate C-acetyltransferase (thioester-hydrolysing, carboxymethyl-forming) (rxn00902_c0), EC 2.3.3.13, 4.1.3.12
   H2O + Acetyl-CoA + 3-Methyl-2-oxobutanoate → CoA + H+ + 2-Isopropylmalate  (cytosol)
   KEGG R01213

2. (R)-2,3-Dihydroxy-3-methylpentanoate hydro-lyase (rxn03437_c0), EC 4.2.1.9
   2,3-Dihydroxy-3-methylvalerate → H2O + 3MOP  (cytosol)
   KEGG R05070

3. L-Isoleucine:NAD+ oxidoreductase(deaminating) (rxn01573_c0), EC 1.4.1.9
   NADH + NH3 + H+ + 3MOP → H2O + NAD + L-Isoleucine  (cytosol)
   KEGG R02196

4. pyruvate:2-oxobutanoate acetaldehydetransferase (decarboxylating) (rxn08043_c0), EC 2.2.1.6
   Pyruvate + H+ + 2-Oxobutyrate → CO2 + 2-Aceto-2-hydroxybutanoate  (cytosol)
   KEGG R08648